Cardiolipin Biosynthesis CL(12:0/12:0/14:1(9Z)/26:1(9Z)) (PW005921)

Organism: Saccharomyces cerevisiae S288C
Source: YMDB

Reactions of these enzymes among the pathway's metabolites
1. PA(12:0/12:0) + Hydrogen Ion + Cytidine triphosphate => Pyrophosphate + CDP-DG(12:0/12:0); enzyme: Phosphatidate cytidylyltransferase (CDS1), Phosphatidate cytidylyltransferase, mitochondrial (TAM41)
2. CDP-DG(12:0/12:0) + Glycerol 3-phosphate => PGP(12:0/12:0) + Hydrogen Ion + Cytidine monophosphate; enzyme: CDP-diacylglycerol--glycerol-3-phosphate 3-phosphatidyltransferase (PGS1)
3. PGP(12:0/12:0) + Water => Phosphate + PG(12:0/12:0); enzyme: Phosphatidylglycerophosphatase GEP4, mitochondrial (GEP4)
4. PG(12:0/12:0) + CDP-DG(14:1(9Z)/26:1(9Z)) => Cytidine monophosphate + Hydrogen Ion + CL(12:0/12:0/14:1(9Z)/26:1(9Z)); enzyme: Cardiolipin synthase (CRD1)
5. CL(12:0/12:0/14:1(9Z)/26:1(9Z)) => 1-MLCL(0:0/12:0/12:0/14:1(9Z)); enzyme: Cld1p (N1P9W4)
6. 2-MLCL(12:0/12:0/14:1(9Z)/0:0) => CL(12:0/12:0/14:1(9Z)/26:1(9Z)); enzyme: Taz1p (N1NWI7)

Proteins
Probable 1-acyl-sn-glycerol-3-phosphate acyltransferase (SLC1, YDL052C, P33333); Glycerol-3-phosphate O-acyltransferase 1 (GPT1, YBL011W, P32784); Glycerol-3-phosphate O-acyltransferase 2 (GPT2, YKR067W, P36148); Lysophospholipid acyltransferase (ALE1, YOR175C, Q08548); CDP-diacylglycerol--glycerol-3-phosphate 3-phosphatidyltransferase (PGS1, YCL004W, P25578); Phosphatidate cytidylyltransferase (CDS1, YBR029C, P38221); Cardiolipin synthase (CRD1, YDL142C, Q07560); Lipase 5 (TGL5, YOR081C, Q12043); Lipase 4 (TGL4, YKR089C, P36165); Phosphatidylglycerophosphatase GEP4, mitochondrial (GEP4, YHR100C, P38812); Taz1p (N1NWI7); Cld1p (N1P9W4); Mitochondrial distribution and morphology protein 35 (MDM35, YKL053C-A, O60200); Mitochondrial distribution and morphology protein 10 (MDM10, YAL010C, P18409); Maintenance of mitochondrial morphology protein 1 (MMM1, YLL006W, P41800); Mitochondrial distribution and morphology protein 34 (MDM34, YGL219C, P53083); Phosphatidate cytidylyltransferase, mitochondrial (TAM41, YGR046W, P53230); Protein UPS1, mitochondrial (UPS1, YLR193C, Q05776); Lysophosphatidic acid:oleoyl-CoA acyltransferase 1 (LOA1, YPR139C, Q06508); Mitochondrial distribution and morphology protein 12 (MDM12, YOL009C, Q92328)

Metabolites
Coenzyme A; Glycerol 3-phosphate; Pyrophosphate; LPA(16:0/0:0); Cytidine triphosphate; Palmityl-CoA; Dihydroxyacetone phosphate; Cytidine monophosphate; NADPH; NADP; hexadec-2-enoyl-CoA; palmitoyl-CoA; hydron; water; phosphate; PA(16:0/16:1(9Z)); CL(12:0/12:0/14:1(9Z)/26:1(9Z)); 1-MLCL(0:0/12:0/12:0/14:1(9Z)); 2-MLCL(12:0/12:0/14:1(9Z)/0:0); CDP-DG(12:0/12:0); CDP-DG(14:1(9Z)/26:1(9Z)); PA(12:0/12:0); PG(12:0/12:0); Glycerone phosphate; PGP(12:0/12:0)